Genome-scale model of Yarrowia lipolytica W29 (yhong075-sketch/iyali26_gem): Alkane metabolism
Organism: Yarrowia lipolytica
12 reactions and 17 genes.

- H+_p+1 + NADPH + oxygen + decane ⇌ H2O + NADP(+)_C21H28N7O17P3 + decanol in the cytoplasm. alkane oxidase (C10), encoded by COBRAProtein940 or YALI1_B18311g.
- H2O + 2 NAD + decanol ⇌ 2 H+_p+1 + 2 NADH + decanal in the cytoplasm. long-chain alcohol dehydrogenase (C10) (EC 1.1.1.92, 1.1.1.1, 1.1.1.284), encoded by YALI1_F13170g or YALI1_D33961g or COBRAProtein942 or YALI1_A16292g or YALI1_E19014g or YALI1_D02444g or COBRAProtein119 or COBRAProtein122. MetaNetX MNXR131478.
- H+_p+1 + NADPH + oxygen + dodecane ⇌ H2O + NADP(+)_C21H28N7O17P3 + dodecanol in the cytoplasm. alkane oxidase (C12), encoded by YALI1_B02833g or YALI1_B18311g.
- H2O + 2 NAD + dodecanol ⇌ 2 H+_p+1 + 2 NADH + dodecanal in the cytoplasm. long-chain alcohol dehydrogenase (C12) (EC 1.1.1.92, 1.1.1.1, 1.1.1.284), encoded by YALI1_F13170g or YALI1_D33961g or COBRAProtein942 or YALI1_A16292g or YALI1_E19014g or YALI1_D02444g or COBRAProtein119 or COBRAProtein122. MetaNetX MNXR130469.
- H+_p+1 + NADPH + oxygen + hexadecane ⇌ H2O + NADP(+)_C21H28N7O17P3 + hexadecanol in the cytoplasm. alkane oxidase (C16), encoded by YALI1_B02833g or YALI1_B18311g or YALI1_F02132g.
- NAD + hexadecanol ⇌ H+_p+1 + NADH + hexadecanal in the cytoplasm. long-chain alcohol dehydrogenase (C16) (EC 1.1.1.92, 1.1.1.1, 1.1.1.284), encoded by YALI1_F13170g or YALI1_D33961g or COBRAProtein942 or YALI1_A16292g or YALI1_E19014g or YALI1_D02444g or COBRAProtein119 or COBRAProtein122.
- H2O + NADP(+)_C21H28N7O17P3 + hexadecanal → H+_p+1 + NADPH + palmitate in the cytoplasm. long-chain aldehyde dehydrogenase (C16) (EC 1.2.1.48, 1.1.1.1, 1.1.1.284), encoded by (YALI1_B02194g and YALI1_E18480g and COBRAProtein947 and YALI1_F31215g) or YALI1_F13170g or YALI1_D33961g or COBRAProtein942 or YALI1_A16292g or YALI1_E19014g or YALI1_D02444g or COBRAProtein119 or COBRAProtein122.
- oxygen + hexadecanol → hydrogen peroxide + hexadecanal in the cytoplasm. long-chain alcohol oxidase (C16) (EC 1.1.3.20, 1.1.3.13), encoded by YALI1_B18572g.
- H2O + NAD + dodecanal → NADH + laurate in the cytoplasm. long-chain aldehyde dehydrogenase (C12) (EC 1.2.1.48, 1.1.1.1, 1.1.1.284), encoded by (YALI1_B02194g and YALI1_E18480g and COBRAProtein947 and YALI1_F31215g) or YALI1_F13170g or YALI1_D33961g or COBRAProtein942 or YALI1_A16292g or YALI1_E19014g or YALI1_D02444g or COBRAProtein119 or COBRAProtein122. MetaNetX MNXR130469.
- oxygen + dodecanol → hydrogen peroxide + dodecanal in the cytoplasm. long-chain alcohol oxidase (C12) (EC 1.1.3.20, 1.1.3.13), encoded by YALI1_B18572g.
- H2O + NAD + decanal → NADH + decanoate in the cytoplasm. long-chain aldehyde dehydrogenase (C10) (EC 1.2.1.48, 1.1.1.1, 1.1.1.284), encoded by (YALI1_B02194g and YALI1_E18480g and COBRAProtein947 and YALI1_F31215g) or YALI1_F13170g or YALI1_D33961g or COBRAProtein942 or YALI1_A16292g or YALI1_E19014g or YALI1_D02444g or COBRAProtein119 or COBRAProtein122. MetaNetX MNXR131478.
- oxygen + decanol → hydrogen peroxide + decanal in the cytoplasm. long-chain alcohol oxidase (C10) (EC 1.1.3.20, 1.1.3.13), encoded by YALI1_B18572g.

Genes: COBRAProtein940, YALI1_B18311g, YALI1_F13170g, YALI1_D33961g, COBRAProtein942, YALI1_A16292g, YALI1_E19014g, YALI1_D02444g, COBRAProtein119, COBRAProtein122, YALI1_B02833g, YALI1_F02132g, YALI1_B18572g, YALI1_B02194g, YALI1_E18480g, COBRAProtein947, YALI1_F31215g